NAD Metabolism in Escherichia coli O157 H7 str Sakai Sakai substr RIMD 0509952
Subsystem of EMBL GEMs Escherichia coli O157 H7 str Sakai Sakai substr RIMD 0509952, a genome-scale metabolic model of Escherichia coli O157 H7 str Sakai Sakai substr RIMD 0509952. It holds 3 reactions and 1 gene.
The model file names no subsystems; reactions are grouped by the subsystem or pathway that their identifiers have in BiGG, VMH, KEGG or MetaCyc, so a group may be only a fragment of its pathway.

reaction | equation | compartment | EC | gene rule | PMID
NMNHYD: Nicotinamide ribonucleotide phosphohydrolase | H2O + NMN -> Phosphate + N Ribosylnicotinamide C11H15N2O5 | cytosol | 3.1.3.5 | NP_308780.1 | -
NP1: Nucleotide phosphatase | H+ + Nicotinate + Alpha-D-Ribose 1-phosphate -> Phosphate + Nicotinate D-ribonucleoside | cytosol | 2.4.2.1 | - | -
NICRNS: Nicotinate D-ribonucleotide synthase (ATP) | ATP + Nicotinate D-ribonucleoside -> ADP + H+ + Nicotinate D-ribonucleotide | cytosol | 2.7.1.173 | NP_308780.1 | -